bin28.mdl (vicru93/Community-scale-metabolic-modelling-in-AD): Pyrimidine metabolism
Organism: an organism or community that the file does not name
53 reactions and 51 genes.
The model file names no subsystems; reactions are grouped by the subsystem or pathway that their identifiers have in BiGG, VMH, KEGG or MetaCyc, so a group may be only a fragment of its pathway.

reaction | equation | compartment | EC | gene rule | PMID
ATP:CMP phosphotransferase | ATP + CMP + H+ ⇌ ADP + CDP | cytosol | 2.7.4.14, 2.7.4.25 | bin28.fa_assembly.RAST.CDS.2427_mRNA and bin28.fa_assembly.RAST.CDS.2427 | -
ATP:CDP phosphotransferase | ATP + CDP ⇌ ADP + CTP | cytosol | 2.7.4.6 | bin28.fa_assembly.RAST.CDS.1847 and bin28.fa_assembly.RAST.CDS.2687 and bin28.fa_assembly.RAST.CDS.2687_mRNA and bin28.fa_assembly.RAST.CDS.1847_mRNA | -
CTP aminohydrolase | H2O + CTP + H+ → NH3 + UTP | cytosol | 3.5.4.13 | bin28.fa_assembly.RAST.CDS.610 and bin28.fa_assembly.RAST.CDS.1662_mRNA and bin28.fa_assembly.RAST.CDS.1662 and bin28.fa_assembly.RAST.CDS.610_mRNA | -
Uridine triphosphate pyrophosphohydrolase | H2O + UTP → PPi + 2 H+ + UMP | cytosol | 3.6.1.19, 3.6.1.8 | bin28.fa_assembly.RAST.CDS.3506 and bin28.fa_assembly.RAST.CDS.3506_mRNA | -
dATP:uridine 5'-phosphotransferase | dATP + Uridine ⇌ H+ + UMP + dADP | cytosol | 2.7.1.48 | bin28.fa_assembly.RAST.CDS.1380_mRNA and bin28.fa_assembly.RAST.CDS.1380 | -
Uridine 5'-monophosphate phosphohydrolase | H2O + UMP → Phosphate + Uridine | cytosol | 3.1.3.5 | (bin28.fa_assembly.RAST.CDS.2520 and bin28.fa_assembly.RAST.CDS.1444 and bin28.fa_assembly.RAST.CDS.3302_mRNA and bin28.fa_assembly.RAST.CDS.2520_mRNA and bin28.fa_assembly.RAST.CDS.3302 and bin28.fa_assembly.RAST.CDS.1444_mRNA) or (bin28.fa_assembly.RAST.CDS.625 and bin28.fa_assembly.RAST.CDS.625_mRNA) | -
dTTP:uridine 5'-phosphotransferase | Uridine + TTP → H+ + UMP + dTDP | cytosol | 2.7.1.48 | bin28.fa_assembly.RAST.CDS.1380_mRNA and bin28.fa_assembly.RAST.CDS.1380 | -
dGTP:uridine 5'-phosphotransferase | dGTP + Uridine ⇌ H+ + UMP + dGDP | cytosol | 2.7.1.48 | bin28.fa_assembly.RAST.CDS.1380_mRNA and bin28.fa_assembly.RAST.CDS.1380 | -
ATP:UMP phosphotransferase | ATP + H+ + UMP ⇌ ADP + UDP | cytosol | 2.7.4.14, 2.7.4.4, 2.7.4.22 | bin28.fa_assembly.RAST.CDS.3536 | -
dCTP:uridine 5'-phosphotransferase | Uridine + dCTP ⇌ H+ + UMP + dCDP | cytosol | 2.7.1.48 | bin28.fa_assembly.RAST.CDS.1380_mRNA and bin28.fa_assembly.RAST.CDS.1380 | -
dUTP:uridine 5'-phosphotransferase | Uridine + dUTP ⇌ H+ + UMP + dUDP | cytosol | 2.7.1.48 | bin28.fa_assembly.RAST.CDS.1380_mRNA and bin28.fa_assembly.RAST.CDS.1380 | -
dUTP:cytidine 5'-phosphotransferase | dUTP + Cytidine ⇌ CMP + H+ + dUDP | cytosol | 2.7.1.48 | bin28.fa_assembly.RAST.CDS.1380_mRNA and bin28.fa_assembly.RAST.CDS.1380 | -
ATP:dUDP phosphotransferase | ATP + dUDP ⇌ ADP + dUTP | cytosol | 2.7.4.6 | bin28.fa_assembly.RAST.CDS.1847 and bin28.fa_assembly.RAST.CDS.2687 and bin28.fa_assembly.RAST.CDS.2687_mRNA and bin28.fa_assembly.RAST.CDS.1847_mRNA | -
dUTP nucleotidohydrolase | H2O + dUTP → PPi + 2 H+ + dUMP | cytosol | 3.6.1.19, 3.6.1.23 | bin28.fa_assembly.RAST.CDS.1074_mRNA and bin28.fa_assembly.RAST.CDS.1074 | -
ATP:dUMP phosphotransferase | ATP + H+ + dUMP ⇌ ADP + dUDP | cytosol | 2.7.4.9, 2.7.4.4 | bin28.fa_assembly.RAST.CDS.2723_mRNA and bin28.fa_assembly.RAST.CDS.2723 | -
2'-Deoxyuridine 5'-monophosphate phosphohydrolase | H2O + dUMP → Phosphate + Deoxyuridine | cytosol | 3.1.3.5 | (bin28.fa_assembly.RAST.CDS.2520 and bin28.fa_assembly.RAST.CDS.1444 and bin28.fa_assembly.RAST.CDS.3302_mRNA and bin28.fa_assembly.RAST.CDS.2520_mRNA and bin28.fa_assembly.RAST.CDS.3302 and bin28.fa_assembly.RAST.CDS.1444_mRNA) or (bin28.fa_assembly.RAST.CDS.625 and bin28.fa_assembly.RAST.CDS.625_mRNA) | -
deoxyuridine:orthophosphate 2-deoxy-D-ribosyltransferase | Phosphate + Deoxyuridine ⇌ Uracil + deoxyribose-1-phosphate | cytosol | 2.4.2.23, 2.4.2.1, 2.4.2.3, 2.4.2.4 | (bin28.fa_assembly.RAST.CDS.2672_mRNA and bin28.fa_assembly.RAST.CDS.2672) or (bin28.fa_assembly.RAST.CDS.2673 and bin28.fa_assembly.RAST.CDS.2673_mRNA) | -
uracil hydro-lyase (adding D-ribose 5-phosphate;pseudouridine-5'-phosphate-forming) | Uracil + ribose-5-phosphate → H2O + Pseudouridine 5'-phosphate | cytosol | 4.2.1.70, 3.2.-.- | (bin28.fa_assembly.RAST.CDS.3468_mRNA and bin28.fa_assembly.RAST.CDS.3468) or bin28.fa_assembly.RAST.CDS.2803 | -
UMP:diphosphate phospho-alpha-D-ribosyltransferase | Uracil + PRPP → PPi + H+ + UMP | cytosol | 2.4.2.9 | bin28.fa_assembly.RAST.CDS.3213_mRNA and bin28.fa_assembly.RAST.CDS.3213 | -
Uridine:phosphate alpha-D-ribosyltransferase | Phosphate + Uridine ⇌ Uracil + Ribose 1-phosphate | cytosol | 2.4.2.2, 2.4.2.3 | bin28.fa_assembly.RAST.CDS.2673 and bin28.fa_assembly.RAST.CDS.2673_mRNA | -
Cytidine:orthophosphate alpha-D-ribosyltransferase | Phosphate + Cytidine ⇌ Cytosine + Ribose 1-phosphate | cytosol | 2.4.2.2 | bin28.fa_assembly.RAST.CDS.2673 and bin28.fa_assembly.RAST.CDS.2673_mRNA | -
thymidine:phosphate deoxy-alpha-D-ribosyltransferase | Phosphate + Thymidine ⇌ Thymine + deoxyribose-1-phosphate | cytosol | 2.4.2.2, 2.4.2.4 | bin28.fa_assembly.RAST.CDS.2673 and bin28.fa_assembly.RAST.CDS.2673_mRNA | -
5,10-Methylenetetrahydrofolate:dUMP C-methyltransferase | 5-10-Methylenetetrahydrofolate + dUMP → dTMP + Dihydrofolate | cytosol | 2.1.1.45 | bin28.fa_assembly.RAST.CDS.1000_mRNA and bin28.fa_assembly.RAST.CDS.2594 and bin28.fa_assembly.RAST.CDS.1000 and bin28.fa_assembly.RAST.CDS.2594_mRNA | -
Thymidylate 5'-phosphohydrolase | H2O + dTMP → Phosphate + Thymidine | cytosol | 3.1.3.35, 3.1.3.5 | (bin28.fa_assembly.RAST.CDS.2520 and bin28.fa_assembly.RAST.CDS.1444 and bin28.fa_assembly.RAST.CDS.3302_mRNA and bin28.fa_assembly.RAST.CDS.2520_mRNA and bin28.fa_assembly.RAST.CDS.3302 and bin28.fa_assembly.RAST.CDS.1444_mRNA) or (bin28.fa_assembly.RAST.CDS.625 and bin28.fa_assembly.RAST.CDS.625_mRNA) | -
ATP:dTMP phosphotransferase | ATP + H+ + dTMP ⇌ ADP + dTDP | cytosol | 2.7.4.12, 2.7.4.13, 2.7.4.9 | bin28.fa_assembly.RAST.CDS.2723_mRNA and bin28.fa_assembly.RAST.CDS.2723 | -
ATP:dTDP phosphotransferase | ATP + dTDP ⇌ ADP + TTP | cytosol | 2.7.4.6 | bin28.fa_assembly.RAST.CDS.1847 and bin28.fa_assembly.RAST.CDS.2687 and bin28.fa_assembly.RAST.CDS.2687_mRNA and bin28.fa_assembly.RAST.CDS.1847_mRNA | -
dTTP:cytidine 5'-phosphotransferase | TTP + Cytidine → CMP + H+ + dTDP | cytosol | 2.7.1.48 | bin28.fa_assembly.RAST.CDS.1380_mRNA and bin28.fa_assembly.RAST.CDS.1380 | -
ATP:dCDP phosphotransferase | ATP + dCDP ⇌ ADP + dCTP | cytosol | 2.7.4.6 | bin28.fa_assembly.RAST.CDS.1847 and bin28.fa_assembly.RAST.CDS.2687 and bin28.fa_assembly.RAST.CDS.2687_mRNA and bin28.fa_assembly.RAST.CDS.1847_mRNA | -
dCTP:cytidine 5'-phosphotransferase | dCTP + Cytidine ⇌ CMP + H+ + dCDP | cytosol | 2.7.1.48 | bin28.fa_assembly.RAST.CDS.1380_mRNA and bin28.fa_assembly.RAST.CDS.1380 | -
ATP:dCMP phosphotransferase | ATP + H+ + dCMP ⇌ ADP + dCDP | cytosol | 2.7.4.14, 2.7.4.25 | bin28.fa_assembly.RAST.CDS.2427_mRNA and bin28.fa_assembly.RAST.CDS.2427 | -
dCTP aminohydrolase | H2O + H+ + dCTP → NH3 + dUTP | cytosol | 3.5.4.13 | bin28.fa_assembly.RAST.CDS.610 and bin28.fa_assembly.RAST.CDS.1662_mRNA and bin28.fa_assembly.RAST.CDS.1662 and bin28.fa_assembly.RAST.CDS.610_mRNA | -
dGTP:cytidine 5'-phosphotransferase | dGTP + Cytidine ⇌ CMP + H+ + dGDP | cytosol | 2.7.1.48 | bin28.fa_assembly.RAST.CDS.1380_mRNA and bin28.fa_assembly.RAST.CDS.1380 | -
UTP:uridine 5'-phosphotransferase | UTP + Uridine → UDP + H+ + UMP | cytosol | 2.7.1.48 | bin28.fa_assembly.RAST.CDS.1380_mRNA and bin28.fa_assembly.RAST.CDS.1380 | -
dATP:cytidine 5'-phosphotransferase | dATP + Cytidine ⇌ CMP + H+ + dADP | cytosol | 2.7.1.48 | bin28.fa_assembly.RAST.CDS.1380_mRNA and bin28.fa_assembly.RAST.CDS.1380 | -
UTP:L-glutamine amido-ligase (ADP-forming) | H2O + ATP + L-Glutamine + UTP → ADP + Phosphate + L-Glutamate + CTP + 2 H+ | cytosol | 6.3.4.2 | bin28.fa_assembly.RAST.CDS.1865_mRNA and bin28.fa_assembly.RAST.CDS.1865 | -
CTP diphosphohydrolase (diphosphate-forming) | H2O + CTP → PPi + CMP + 2 H+ | cytosol | 3.6.1.-, 3.6.1.65, 3.6.1.8 | bin28.fa_assembly.RAST.CDS.3506 and bin28.fa_assembly.RAST.CDS.3506_mRNA | -
UTP:ammonia ligase(ADP-forming) | ATP + NH3 + UTP → ADP + Phosphate + CTP + 2 H+ | cytosol | 6.3.4.2 | bin28.fa_assembly.RAST.CDS.1865_mRNA and bin28.fa_assembly.RAST.CDS.1865 | -
ATP:UDP phosphotransferase | ATP + UDP ⇌ ADP + UTP | cytosol | 2.7.4.6 | bin28.fa_assembly.RAST.CDS.1847 and bin28.fa_assembly.RAST.CDS.2687 and bin28.fa_assembly.RAST.CDS.2687_mRNA and bin28.fa_assembly.RAST.CDS.1847_mRNA | -
2'-Deoxycytidine diphosphate:oxidized-thioredoxin 2'-oxidoreductase | CDP + trdrd → H2O + dCDP + trdox | cytosol | 1.17.4.1 | - | -
NADPH:oxidized-thioredoxin oxidoreductase | NADPH + H+ + trdox → NADP + trdrd | cytosol | 1.8.1.9, 1.6.4.5 | - | -
ATP:2'-deoxy-5-hydroxymethylcytidine-5'-diphosphate phosphotransferase | ATP + 2'-Deoxy-5-hydroxymethylcytidine-5'-diphosphate → ADP + 2'-Deoxy-5-hydroxymethylcytidine-5'-triphosphate | cytosol | 2.7.4.6 | bin28.fa_assembly.RAST.CDS.1847 and bin28.fa_assembly.RAST.CDS.2687 and bin28.fa_assembly.RAST.CDS.2687_mRNA and bin28.fa_assembly.RAST.CDS.1847_mRNA | -
2'-Deoxycytidine 5'-monophosphate phosphohydrolase | H2O + dCMP → Phosphate + Deoxycytidine | cytosol | 3.1.3.5, 3.1.3.- | (bin28.fa_assembly.RAST.CDS.2520 and bin28.fa_assembly.RAST.CDS.1444 and bin28.fa_assembly.RAST.CDS.3302_mRNA and bin28.fa_assembly.RAST.CDS.2520_mRNA and bin28.fa_assembly.RAST.CDS.3302 and bin28.fa_assembly.RAST.CDS.1444_mRNA) or (bin28.fa_assembly.RAST.CDS.625 and bin28.fa_assembly.RAST.CDS.625_mRNA) | -
Deoxycytidine aminohydrolase | H2O + H+ + Deoxycytidine → NH3 + Deoxyuridine | cytosol | 3.5.4.14, 3.5.4.5 | bin28.fa_assembly.RAST.CDS.1509 and bin28.fa_assembly.RAST.CDS.1509_mRNA | -
(S)-Dihydroorotate amidohydrolase | H2O + S-Dihydroorotate ⇌ H+ + N-Carbamoyl-L-aspartate | cytosol | 3.5.2.3 | bin28.fa_assembly.RAST.CDS.3215 and bin28.fa_assembly.RAST.CDS.3215_mRNA | -
ATP:pseudouridine 5'-phosphotransferase | ATP + Pseudouridine → ADP + H+ + Pseudouridine 5'-phosphate | cytosol | 2.7.1.83 | bin28.fa_assembly.RAST.CDS.2551 and bin28.fa_assembly.RAST.CDS.2551_mRNA | -
Cytidine-5'-monophosphate phosphohydrolase | H2O + CMP → Phosphate + Cytidine | cytosol | 3.1.3.5, 3.1.3.91 | (bin28.fa_assembly.RAST.CDS.2520 and bin28.fa_assembly.RAST.CDS.1444 and bin28.fa_assembly.RAST.CDS.3302_mRNA and bin28.fa_assembly.RAST.CDS.2520_mRNA and bin28.fa_assembly.RAST.CDS.3302 and bin28.fa_assembly.RAST.CDS.1444_mRNA) or (bin28.fa_assembly.RAST.CDS.625 and bin28.fa_assembly.RAST.CDS.625_mRNA) | -
Cytidine aminohydrolase | H2O + H+ + Cytidine → NH3 + Uridine | cytosol | 3.5.4.5 | bin28.fa_assembly.RAST.CDS.1509 and bin28.fa_assembly.RAST.CDS.1509_mRNA | -
Carbamoyl-phosphate:L-aspartate carbamoyltransferase | L-Aspartate + Carbamoylphosphate → Phosphate + H+ + N-Carbamoyl-L-aspartate | cytosol | 2.1.3.2 | bin28.fa_assembly.RAST.CDS.3214_mRNA and bin28.fa_assembly.RAST.CDS.3214 | -
5,6-Dihydrouracil amidohydrolase | H2O + Hydrouracil → H+ + 3-Ureidopropanoate | cytosol | 3.5.2.2 | bin28.fa_assembly.RAST.CDS.51 | -
5,6-Dihydrothymine amidohydrolase | H2O + Dihydrothymine → H+ + 3-Ureidoisobutyrate | cytosol | 3.5.2.2 | bin28.fa_assembly.RAST.CDS.51 | -
(S)-dihydroorotate:NAD+ oxidoreductase | NAD + S-Dihydroorotate → NADH + H+ + Orotate | cytosol | 1.3.1.14, 1.3.3.2 | - | -
Orotidine-5'-phosphate:diphosphate phospho-alpha-D-ribosyl-transferase | Orotate + PRPP → PPi + H+ + Orotidylic acid | cytosol | 2.4.2.10 | - | -
orotidine-5'-phosphate carboxy-lyase (UMP-forming) | Orotidylic acid + H+ → CO2 + UMP | cytosol | 4.1.1.23 | - | -

Genes: bin28.fa_assembly.RAST.CDS.2427_mRNA, bin28.fa_assembly.RAST.CDS.2427, bin28.fa_assembly.RAST.CDS.1847, bin28.fa_assembly.RAST.CDS.2687, bin28.fa_assembly.RAST.CDS.2687_mRNA, bin28.fa_assembly.RAST.CDS.1847_mRNA, bin28.fa_assembly.RAST.CDS.1380_mRNA, bin28.fa_assembly.RAST.CDS.1380, bin28.fa_assembly.RAST.CDS.2520, bin28.fa_assembly.RAST.CDS.1444, bin28.fa_assembly.RAST.CDS.3302_mRNA, bin28.fa_assembly.RAST.CDS.2520_mRNA, bin28.fa_assembly.RAST.CDS.3302, bin28.fa_assembly.RAST.CDS.1444_mRNA, bin28.fa_assembly.RAST.CDS.625, bin28.fa_assembly.RAST.CDS.625_mRNA, bin28.fa_assembly.RAST.CDS.3215, bin28.fa_assembly.RAST.CDS.3215_mRNA, bin28.fa_assembly.RAST.CDS.3506, bin28.fa_assembly.RAST.CDS.3506_mRNA, bin28.fa_assembly.RAST.CDS.2673, bin28.fa_assembly.RAST.CDS.2673_mRNA, bin28.fa_assembly.RAST.CDS.2551, bin28.fa_assembly.RAST.CDS.2551_mRNA, bin28.fa_assembly.RAST.CDS.3468_mRNA, bin28.fa_assembly.RAST.CDS.3468, bin28.fa_assembly.RAST.CDS.2803, bin28.fa_assembly.RAST.CDS.3213_mRNA, bin28.fa_assembly.RAST.CDS.3213, bin28.fa_assembly.RAST.CDS.1865_mRNA, bin28.fa_assembly.RAST.CDS.1865, bin28.fa_assembly.RAST.CDS.3214_mRNA, bin28.fa_assembly.RAST.CDS.3214, bin28.fa_assembly.RAST.CDS.610, bin28.fa_assembly.RAST.CDS.1662_mRNA, bin28.fa_assembly.RAST.CDS.1662, bin28.fa_assembly.RAST.CDS.610_mRNA, bin28.fa_assembly.RAST.CDS.2723_mRNA, bin28.fa_assembly.RAST.CDS.2723, bin28.fa_assembly.RAST.CDS.1509, bin28.fa_assembly.RAST.CDS.1509_mRNA, bin28.fa_assembly.RAST.CDS.51, bin28.fa_assembly.RAST.CDS.3536, bin28.fa_assembly.RAST.CDS.2672_mRNA, bin28.fa_assembly.RAST.CDS.2672, bin28.fa_assembly.RAST.CDS.1074_mRNA, bin28.fa_assembly.RAST.CDS.1074, bin28.fa_assembly.RAST.CDS.1000_mRNA, bin28.fa_assembly.RAST.CDS.2594, bin28.fa_assembly.RAST.CDS.1000, bin28.fa_assembly.RAST.CDS.2594_mRNA